# Cardiolipin Biosynthesis CL(8:0/a-15:0/i-21:0/i-22:0) (PW574011)

Organism: Bos taurus
Category: Metabolic
Propagated by homology from PW365217

## Description
Cardiolipin (CL) is an important component of the inner mitochondrial membrane where it constitutes about 20% of the total lipid composition. It is essential for the optimal function of numerous enzymes that are involved in mitochondrial energy metabolism (Wikipedia). Cardiolipin biosynthesis occurs mainly in the mitochondria, but there also exists an alternative synthesis route for CDP-diacylglycerol that takes place in the endoplasmic reticulum. This second route may supplement this pathway. All membrane-localized enzymes are coloured dark green in the image. First, dihydroxyacetone phosphate (or glycerone phosphate) from glycolysis is used by the cytosolic enzyme glycerol-3-phosphate dehydrogenase [NAD(+)] to synthesize sn-glycerol 3-phosphate. Second, the mitochondrial outer membrane enzyme glycerol-3-phosphate acyltransferase esterifies an acyl-group to the sn-1 position of sn-glycerol 3-phosphate to form 1-acyl-sn-glycerol 3-phosphate (lysophosphatidic acid or LPA). Third, the enzyme 1-acyl-sn-glycerol-3-phosphate acyltransferase converts LPA into phosphatidic acid (PA or 1,2-diacyl-sn-glycerol 3-phosphate) by esterifying an acyl-group to the sn-2 position of the glycerol backbone. PA is then transferred to the inner mitochondrial membrane to continue cardiolipin synthesis. Fourth, magnesium-dependent phosphatidate cytidylyltransferase catalyzes the conversion of PA into CDP-diacylglycerol. Fifth, CDP-diacylglycerol--glycerol-3-phosphate 3-phosphatidyltransferase synthesizes phosphatidylglycerophosphate (PGP). Sixth, phosphatidylglycerophosphatase and protein-tyrosine phosphatase dephosphorylates PGP to form phosphatidylglycerol (PG). Last, cardiolipin synthase catalyzes the synthesis of cardiolipin by transferring a phosphatidyl group from a second CDP-diacylglycerol to PG. It requires a divalent metal cation cofactor.

## Proteins
Glycerol-3-phosphate dehydrogenase [NAD(+)], cytoplasmic (GPD1, Q5EA88); Glycerol-3-phosphate dehydrogenase [NAD(+)], cytoplasmic (GPD1, Q2HJE6); Phosphatidate cytidylyltransferase 2 (CDS2, A0JNC1); CDP-diacylglycerol--glycerol-3-phosphate 3-phosphatidyltransferase, mitochondrial (PGS1, Q2KJ28); Glycerol-3-phosphate acyltransferase; 1-Acyl-sn-glycerol-3-phosphate acyltransferase epsilon; Phosphatidylglycerophosphatase and protein-tyrosine phosphatase 1; Cardiolipin synthase

## Genes in the diagram
GPAM, AGPAT4, PTPMT1, CRLS1

## Metabolites
Anteisopentadecanoyl-CoA; CDP-DG(i-21:0/i-22:0); Coenzyme A; Cytidine monophosphate; Cytidine triphosphate; Dihydroxyacetone phosphate; Glycerol 3-phosphate; Hydrogen Ion; LysoPA(8:0/0:0); NAD; NADH; Octanoyl-CoA; PA(8:0/a-15:0); PG(16:0/16:0); Phosphate; Pyrophosphate; Water

## Reactions among these elements
1. Dihydroxyacetone phosphate + NADH => Glycerol 3-phosphate + NAD; catalysed by Glycerol-3-phosphate dehydrogenase [NAD(+)], cytoplasmic (GPD1)
2. Octanoyl-CoA + Glycerol 3-phosphate => Coenzyme A + LysoPA(8:0/0:0); catalysed by Glycerol-3-phosphate acyltransferase (GNPAT)
3. LysoPA(8:0/0:0) + Anteisopentadecanoyl-CoA => Coenzyme A + PA(8:0/a-15:0); catalysed by 1-Acyl-sn-glycerol-3-phosphate acyltransferase epsilon